Biosynthesis of various plant secondary metabolites - Bacillus sp. Man122
KEGG pathway bacm00999
Organism: Bacillus sp. Man122 (Prokaryotes > Bacteria > Bacilli > Bacillus)
The steps and any description are KEGG's general ones. This genome's genes are matched to them by orthology.
Only part of this genome's gene assignments is listed here.
Class: Metabolism > Biosynthesis of other secondary metabolites

[Reactions]
* L-Methionine => S-Adenosyl-L-methionine. Orthophosphate + Diphosphate + S-Adenosyl-L-methionine <=> ATP + L-Methionine + H2O (R00177, EC 2.5.1.6). Catalysed by S-adenosylmethionine synthetase: metK (MAK48_15630).
